Path2Models BMID000000141692: Citrate cycle (TCA cycle)
Organism: Staphylococcus epidermidis (strain ATCC 12228)
26 reactions and 40 genes.
The model assigns no subsystems; reactions are grouped by the KEGG pathway of their KEGG reaction, so a group may be only a fragment of its pathway. Arrows are two-way because the pipeline did not curate directions.

- H(+) + oxalatosuccinate(3-) <-> CO(2) + 2-oxoglutarate in the intracellular. oxalosuccinate carboxy-lyase (2-oxoglutarate-forming) (EC 1.1.1.41, 1.1.1.42, 4.1.1.-), encoded by SE1370.
- 2 H(+) + CO(2) + 2 reduced ferredoxin + succinyl-CoA(5-) <-> CoA + 2 oxidized ferredoxin + 2-oxoglutarate in the intracellular. 2-oxoglutarate:ferredoxin oxidoreductase (decarboxylating) (EC 1.2.7.3), encoded by SE0967 or SE0968 or SE0077 or SE0253 or SE0794 or SE1096 or SE1097 or SE1199.
- 2 H(+) + 2-oxoglutarate + Thiamine diphosphate <-> CO(2) + 3-Carboxy-1-hydroxypropyl-ThPP in the intracellular. R00621 (EC 1.2.4.2), encoded by SE1097 or SE0077 or SE0253 or SE0794 or SE0967 or SE0968 or SE1096 or SE1199.
- [Dihydrolipoyllysine-residue succinyltransferase] S-succinyldihydrolipoyllysine + Thiamine diphosphate <-> 3-Carboxy-1-hydroxypropyl-ThPP + Enzyme N6-(lipoyl)lysine in the intracellular. R03316 (EC 1.2.4.2), encoded by SE1097 or SE0077 or SE0253 or SE0794 or SE0967 or SE0968 or SE1096 or SE1199.
- H(+) + [Dihydrolipoyllysine-residue acetyltransferase] S-acetyldihydrolipoyllysine + Thiamine diphosphate <-> 2-Hydroxyethyl-ThPP + Enzyme N6-(lipoyl)lysine in the intracellular. R03270 (EC 1.2.4.1), encoded by SE0254 or SE0255 or SE0791 or SE0792 or SE0077 or SE0253 or SE0256 or SE0793 or SE0794 or SE1199.
- H(+) + H(+) + pyruvate + Thiamine diphosphate <-> CO(2) + 2-Hydroxyethyl-ThPP in the intracellular. pyruvate:thiamin diphosphate acetaldehydetransferase (decarboxylating) (EC 1.2.4.1, 2.2.1.6, 4.1.1.1), encoded by SE0254 or SE0255 or SE0791 or SE0792 or SE1655 or SE1656 or SE2144 or SE0077 or SE0253 or SE0256 or SE0793 or SE0794 or SE1199 or MetaCyc_GCDG_797_MONOMER.
- CO(2) + ADP + phosphoenolpyruvate <-> ATP + oxaloacetate in the intracellular. ATP:oxaloacetate carboxy-lyase (transphosphorylating;phosphoenolpyruvate-forming) (EC 4.1.1.49), encoded by SE1459 or MetaCyc_GCDG_1465_MONOMER.
- H2O + acetyl-CoA(4-) + oxaloacetate <-> H(+) + CoA + citrate in the intracellular. acetyl-CoA:oxaloacetate C-acetyltransferase (thioester-hydrolysing) (EC 2.3.3.1, 2.3.3.3, 4.1.3.7), encoded by SE1371 or MetaCyc_GCDG_1377_MONOMER.
- H2O + cis-aconitate(3-) <-> citrate in the intracellular. citrate hydro-lyase (cis-aconitate-forming) (EC 4.2.1.3, 4.2.1.4), encoded by SE1032 or MetaCyc_GCDG_1038_MONOMER.
- CoA + citrate + ATP <-> acetyl-CoA(4-) + oxaloacetate + ADP + phosphate in the intracellular. acetyl-CoA:oxaloacetate C-acetyltransferase [(pro-S)-carboxymethyl-forming, ADP-phosphorylating] (EC 2.3.3.8, 4.1.3.6), encoded by SE1371.
- dihydrolipoylprotein + acetyl-CoA(4-) <-> CoA + [Dihydrolipoyllysine-residue acetyltransferase] S-acetyldihydrolipoyllysine in the intracellular. acetyl-CoA:enzyme N6-(dihydrolipoyl)lysine S-acetyltransferase (EC 2.3.1.12), encoded by SE0256 or SE0793 or SE0077 or SE0253 or SE0254 or SE0255 or SE0791 or SE0792 or SE0794 or SE1199.
- H(+) + CO(2) + reduced ferredoxin + acetyl-CoA(4-) <-> CoA + oxidized ferredoxin + pyruvate in the intracellular. pyruvate:ferredoxin 2-oxidoreductase (CoA-acetylating) (EC 1.2.7.-, 1.2.7.1), encoded by SE0077 or SE0214 or SE0253 or SE0254 or SE0255 or SE0256 or SE0791 or SE0792 or SE0793 or SE0794 or SE1199.
- pyruvate + ATP + bicarbonate <-> H(+) + oxaloacetate + ADP + phosphate in the intracellular. Pyruvate:carbon-dioxide ligase (ADP-forming) (EC 6.4.1.1), encoded by SE0813 or MetaCyc_GCDG_818_MONOMER.
- H(+) + NADH(2-) + oxaloacetate <-> NAD(+) + (S)-malate in the intracellular. (S)-malate:NAD+ oxidoreductase (EC 1.1.1.299, 1.1.1.37, 1.1.1.38), encoded by SE0461.
- H2O + fumarate(2-) <-> (S)-malate in the intracellular. (S)-malate hydro-lyase (fumarate-forming) (EC 4.2.1.2), encoded by SE1532 or MetaCyc_GCDG_1546_MONOMER.
- H(+) + NADH(2-) + Enzyme N6-(lipoyl)lysine <-> dihydrolipoylprotein + NAD(+) in the intracellular. enzyme N6-(dihydrolipoyl)lysine:NAD+ oxidoreductase (EC 1.8.1.4), encoded by SE0077 or SE0253 or SE0794 or SE1199 or SE0967 or SE0968 or SE1096 or SE1097 or SE1196 or SE1197 or SE1198 or SE0254 or SE0255 or SE0256 or SE0791 or SE0792 or SE0793.
- dihydrolipoylprotein + succinyl-CoA(5-) <-> CoA + [Dihydrolipoyllysine-residue succinyltransferase] S-succinyldihydrolipoyllysine in the intracellular. succinyl-CoA:enzyme N6-(dihydrolipoyl)lysine S-succinyltransferase (EC 2.3.1.61), encoded by SE1096 or SE0077 or SE0253 or SE0794 or SE0967 or SE0968 or SE1097 or SE1199.
- NAD(+) + isocitrate(3-) <-> NADH(2-) + CO(2) + 2-oxoglutarate in the intracellular. Isocitrate:NAD+ oxidoreductase (decarboxylating) (EC 1.1.1.286, 1.1.1.41), encoded by SE1370.
- H(+) + oxaloacetate + GTP <-> CO(2) + GDP(2-) + phosphoenolpyruvate in the intracellular. GTP:oxaloacetate carboxy-lyase (adding GTP;phosphoenolpyruvate-forming) (EC 4.1.1.32), encoded by SE1459.
- H(+) + CO(2) + phosphoenolpyruvate + IDP <-> ITP(3-) + oxaloacetate in the intracellular. ITP:oxaloacetate carboxy-lyase (adding ITP; phosphoenolpyruvate-forming) (EC 4.1.1.32, 4.1.1.49), encoded by SE1459.
- H(+) + phosphate + IDP + succinyl-CoA(5-) <-> CoA + succinate(2-) + ITP(3-) in the intracellular. Succinate:CoA ligase (IDP-forming) (EC 6.2.1.4), encoded by SE0923 or SE0924.
- ADP + phosphate + succinyl-CoA(5-) <-> CoA + succinate(2-) + ATP in the intracellular. Succinate:CoA ligase (ADP-forming) (EC 6.2.1.4, 6.2.1.5), encoded by SE0923 or SE0924.
- H(+) + CoA + succinate(2-) + GTP <-> GDP(2-) + phosphate + succinyl-CoA(5-) in the intracellular. Succinate:CoA ligase (GDP-forming) (EC 6.2.1.4), encoded by SE0923 or SE0924.
- succinate(2-) + Ubiquinone <-> Ubiquinol + fumarate(2-) in the intracellular. Succinate:ubiquinone oxidoreductase (EC 1.3.5.1), encoded by SE0195 or SE0840 or SE0841 or SE0842.
- H(+) + oxalatosuccinate(3-) + NADPH <-> NADP(+) + isocitrate(3-) in the intracellular. Isocitrate:NADP+ oxidoreductase (EC 1.1.1.42), encoded by SE1370.
- H2O + cis-aconitate(3-) <-> isocitrate(3-) in the intracellular. isocitrate hydro-lyase (cis-aconitate-forming) (EC 4.2.1.3), encoded by SE1032.

Genes: SE0254, SE0255, SE0791, SE0792, SE1655, SE1656, SE2144, SE0077, SE0253, SE0256, SE0793, SE0794, SE1199, MetaCyc_GCDG_797_MONOMER, SE0967, SE0968, SE1096, SE1097, SE1196, SE1197, SE1198, SE1459, MetaCyc_GCDG_1465_MONOMER, SE0923, SE0924, SE1370, SE1532, MetaCyc_GCDG_1546_MONOMER, SE1032, MetaCyc_GCDG_1038_MONOMER, SE1371, MetaCyc_GCDG_1377_MONOMER, SE0461, SE0813, MetaCyc_GCDG_818_MONOMER, SE0214, SE0195, SE0840, SE0841, SE0842